Carnitine shuttle (cytosolic) in Homo sapiens (part 2 of 2)
Subsystem of ecModel (SysBioChalmers/EnzymeConstrained_humanModels), a genome-scale metabolic model of Homo sapiens. It holds 330 reactions and 2 genes.

reaction | equation | compartment | EC | gene rule | PMID
HMR_2660No1: (No1) | 0.0057438 prot_P50416 [extracellular] + pmet_HMR_2660 [cytosol] → cis-vaccenoyl-CoA [cytosol] + L-carnitine [cytosol] | several | - | CPT1A | -
arm_HMR_2663_REV: (reversible) (arm) | L-carnitine + oleoyl-CoA → pmet_HMR_2663_REV | cytosol | - | CPT1A or CPT1B | -
HMR_2663_REVNo1: (reversible) (No1) | 0.0057438 prot_P50416 [extracellular] + pmet_HMR_2663_REV [cytosol] → CoA [cytosol] + L-oleoylcarnitine [cytosol] | several | - | CPT1A | -
arm_HMR_2663: (arm) | CoA + L-oleoylcarnitine → pmet_HMR_2663 | cytosol | - | CPT1A or CPT1B | -
HMR_2663No1: (No1) | 0.0057438 prot_P50416 [extracellular] + pmet_HMR_2663 [cytosol] → L-carnitine [cytosol] + oleoyl-CoA [cytosol] | several | - | CPT1A | -
arm_HMR_2675_REV: (reversible) (arm) | L-carnitine + nonadecanoyl-CoA → pmet_HMR_2675_REV | cytosol | - | CPT1A or CPT1B | -
HMR_2675_REVNo1: (reversible) (No1) | 0.0057438 prot_P50416 [extracellular] + pmet_HMR_2675_REV [cytosol] → CoA [cytosol] + nonadecanoylcarnitine [cytosol] | several | - | CPT1A | -
arm_HMR_2675: (arm) | CoA + nonadecanoylcarnitine → pmet_HMR_2675 | cytosol | - | CPT1A or CPT1B | -
HMR_2675No1: (No1) | 0.0057438 prot_P50416 [extracellular] + pmet_HMR_2675 [cytosol] → L-carnitine [cytosol] + nonadecanoyl-CoA [cytosol] | several | - | CPT1A | -
arm_HMR_2678_REV: (reversible) (arm) | eicosanoyl-CoA + L-carnitine → pmet_HMR_2678_REV | cytosol | - | CPT1A or CPT1B | -
HMR_2678_REVNo1: (reversible) (No1) | 0.0057438 prot_P50416 [extracellular] + pmet_HMR_2678_REV [cytosol] → CoA [cytosol] + eicosanoylcarnitine [cytosol] | several | - | CPT1A | -
arm_HMR_2678: (arm) | CoA + eicosanoylcarnitine → pmet_HMR_2678 | cytosol | - | CPT1A or CPT1B | -
HMR_2678No1: (No1) | 0.0057438 prot_P50416 [extracellular] + pmet_HMR_2678 [cytosol] → eicosanoyl-CoA [cytosol] + L-carnitine [cytosol] | several | - | CPT1A | -
arm_HMR_2699_REV: (reversible) (arm) | heneicosanoyl-CoA + L-carnitine → pmet_HMR_2699_REV | cytosol | - | CPT1A or CPT1B | -
HMR_2699_REVNo1: (reversible) (No1) | 0.0057438 prot_P50416 [extracellular] + pmet_HMR_2699_REV [cytosol] → CoA [cytosol] + heneicosanoylcarnitine [cytosol] | several | - | CPT1A | -
arm_HMR_2699: (arm) | CoA + heneicosanoylcarnitine → pmet_HMR_2699 | cytosol | - | CPT1A or CPT1B | -
HMR_2699No1: (No1) | 0.0057438 prot_P50416 [extracellular] + pmet_HMR_2699 [cytosol] → heneicosanoyl-CoA [cytosol] + L-carnitine [cytosol] | several | - | CPT1A | -
arm_HMR_2702_REV: (reversible) (arm) | docosanoyl-CoA + L-carnitine → pmet_HMR_2702_REV | cytosol | - | CPT1A or CPT1B | -
HMR_2702_REVNo1: (reversible) (No1) | 0.0057438 prot_P50416 [extracellular] + pmet_HMR_2702_REV [cytosol] → CoA [cytosol] + docosanoylcarnitine [cytosol] | several | - | CPT1A | -
arm_HMR_2702: (arm) | CoA + docosanoylcarnitine → pmet_HMR_2702 | cytosol | - | CPT1A or CPT1B | -
HMR_2702No1: (No1) | 0.0057438 prot_P50416 [extracellular] + pmet_HMR_2702 [cytosol] → docosanoyl-CoA [cytosol] + L-carnitine [cytosol] | several | - | CPT1A | -
arm_HMR_2711_REV: (reversible) (arm) | L-carnitine + linolenoyl-CoA → pmet_HMR_2711_REV | cytosol | - | CPT1A or CPT1B | -
HMR_2711_REVNo1: (reversible) (No1) | 0.0057438 prot_P50416 [extracellular] + pmet_HMR_2711_REV [cytosol] → CoA [cytosol] + octadecatrienoylcarnitine [cytosol] | several | - | CPT1A | -
arm_HMR_2711: (arm) | CoA + octadecatrienoylcarnitine → pmet_HMR_2711 | cytosol | - | CPT1A or CPT1B | -
HMR_2711No1: (No1) | 0.0057438 prot_P50416 [extracellular] + pmet_HMR_2711 [cytosol] → L-carnitine [cytosol] + linolenoyl-CoA [cytosol] | several | - | CPT1A | -
arm_HMR_2742_REV: (reversible) (arm) | L-carnitine + linoleoyl-CoA → pmet_HMR_2742_REV | cytosol | - | CPT1A or CPT1B | -
HMR_2742_REVNo1: (reversible) (No1) | 0.0057438 prot_P50416 [extracellular] + pmet_HMR_2742_REV [cytosol] → CoA [cytosol] + linoleic-carnitine [cytosol] | several | - | CPT1A | -
arm_HMR_2742: (arm) | CoA + linoleic-carnitine → pmet_HMR_2742 | cytosol | - | CPT1A or CPT1B | -
HMR_2742No1: (No1) | 0.0057438 prot_P50416 [extracellular] + pmet_HMR_2742 [cytosol] → L-carnitine [cytosol] + linoleoyl-CoA [cytosol] | several | - | CPT1A | -
arm_HMR_2746_REV: (reversible) (arm) | gamma-linolenoyl-CoA + L-carnitine → pmet_HMR_2746_REV | cytosol | - | CPT1A or CPT1B | -
HMR_2746_REVNo1: (reversible) (No1) | 0.0057438 prot_P50416 [extracellular] + pmet_HMR_2746_REV [cytosol] → CoA [cytosol] + gamma-linolenoylcarnitine [cytosol] | several | - | CPT1A | -
arm_HMR_2746: (arm) | CoA + gamma-linolenoylcarnitine → pmet_HMR_2746 | cytosol | - | CPT1A or CPT1B | -
HMR_2746No1: (No1) | 0.0057438 prot_P50416 [extracellular] + pmet_HMR_2746 [cytosol] → gamma-linolenoyl-CoA [cytosol] + L-carnitine [cytosol] | several | - | CPT1A | -
arm_HMR_2752_REV: (reversible) (arm) | dihomo-gamma-linolenoyl-CoA + L-carnitine → pmet_HMR_2752_REV | cytosol | - | CPT1A or CPT1B | -
HMR_2752_REVNo1: (reversible) (No1) | 0.0057438 prot_P50416 [extracellular] + pmet_HMR_2752_REV [cytosol] → CoA [cytosol] + eicosatrienoylcarnitine [cytosol] | several | - | CPT1A | -
arm_HMR_2752: (arm) | CoA + eicosatrienoylcarnitine → pmet_HMR_2752 | cytosol | - | CPT1A or CPT1B | -
HMR_2752No1: (No1) | 0.0057438 prot_P50416 [extracellular] + pmet_HMR_2752 [cytosol] → dihomo-gamma-linolenoyl-CoA [cytosol] + L-carnitine [cytosol] | several | - | CPT1A | -
arm_HMR_2755_REV: (reversible) (arm) | arachidonyl-CoA + L-carnitine → pmet_HMR_2755_REV | cytosol | - | CPT1A or CPT1B | -
HMR_2755_REVNo1: (reversible) (No1) | 0.0057438 prot_P50416 [extracellular] + pmet_HMR_2755_REV [cytosol] → arachidonyl-carnitine [cytosol] + CoA [cytosol] | several | - | CPT1A | -
arm_HMR_2755: (arm) | arachidonyl-carnitine + CoA → pmet_HMR_2755 | cytosol | - | CPT1A or CPT1B | -
HMR_2755No1: (No1) | 0.0057438 prot_P50416 [extracellular] + pmet_HMR_2755 [cytosol] → arachidonyl-CoA [cytosol] + L-carnitine [cytosol] | several | - | CPT1A | -
arm_HMR_3032_REV: (reversible) (arm) | L-carnitine + octanoyl-CoA → pmet_HMR_3032_REV | cytosol | - | CPT1A or CPT1B | -
HMR_3032_REVNo1: (reversible) (No1) | 0.0057438 prot_P50416 [extracellular] + pmet_HMR_3032_REV [cytosol] → CoA [cytosol] + L-octanoylcarnitine [cytosol] | several | - | CPT1A | -
arm_HMR_3032: (arm) | CoA + L-octanoylcarnitine → pmet_HMR_3032 | cytosol | - | CPT1A or CPT1B | -
HMR_3032No1: (No1) | 0.0057438 prot_P50416 [extracellular] + pmet_HMR_3032 [cytosol] → L-carnitine [cytosol] + octanoyl-CoA [cytosol] | several | - | CPT1A | -
HMR_3032No2: (No2) | 0.0057438 prot_Q92523 [extracellular] + pmet_HMR_3032 [cytosol] → L-carnitine [cytosol] + octanoyl-CoA [cytosol] | several | - | CPT1B | -
HMR_3032_REVNo2: (reversible) (No2) | 0.0057438 prot_Q92523 [extracellular] + pmet_HMR_3032_REV [cytosol] → CoA [cytosol] + L-octanoylcarnitine [cytosol] | several | - | CPT1B | -
HMR_2755No2: (No2) | 0.0057438 prot_Q92523 [extracellular] + pmet_HMR_2755 [cytosol] → arachidonyl-CoA [cytosol] + L-carnitine [cytosol] | several | - | CPT1B | -
HMR_2755_REVNo2: (reversible) (No2) | 0.0057438 prot_Q92523 [extracellular] + pmet_HMR_2755_REV [cytosol] → arachidonyl-carnitine [cytosol] + CoA [cytosol] | several | - | CPT1B | -
HMR_2752No2: (No2) | 0.0057438 prot_Q92523 [extracellular] + pmet_HMR_2752 [cytosol] → dihomo-gamma-linolenoyl-CoA [cytosol] + L-carnitine [cytosol] | several | - | CPT1B | -
HMR_2752_REVNo2: (reversible) (No2) | 0.0057438 prot_Q92523 [extracellular] + pmet_HMR_2752_REV [cytosol] → CoA [cytosol] + eicosatrienoylcarnitine [cytosol] | several | - | CPT1B | -
HMR_2746No2: (No2) | 0.0057438 prot_Q92523 [extracellular] + pmet_HMR_2746 [cytosol] → gamma-linolenoyl-CoA [cytosol] + L-carnitine [cytosol] | several | - | CPT1B | -
HMR_2746_REVNo2: (reversible) (No2) | 0.0057438 prot_Q92523 [extracellular] + pmet_HMR_2746_REV [cytosol] → CoA [cytosol] + gamma-linolenoylcarnitine [cytosol] | several | - | CPT1B | -
HMR_2742No2: (No2) | 0.0057438 prot_Q92523 [extracellular] + pmet_HMR_2742 [cytosol] → L-carnitine [cytosol] + linoleoyl-CoA [cytosol] | several | - | CPT1B | -
HMR_2742_REVNo2: (reversible) (No2) | 0.0057438 prot_Q92523 [extracellular] + pmet_HMR_2742_REV [cytosol] → CoA [cytosol] + linoleic-carnitine [cytosol] | several | - | CPT1B | -
HMR_2711No2: (No2) | 0.0057438 prot_Q92523 [extracellular] + pmet_HMR_2711 [cytosol] → L-carnitine [cytosol] + linolenoyl-CoA [cytosol] | several | - | CPT1B | -
HMR_2711_REVNo2: (reversible) (No2) | 0.0057438 prot_Q92523 [extracellular] + pmet_HMR_2711_REV [cytosol] → CoA [cytosol] + octadecatrienoylcarnitine [cytosol] | several | - | CPT1B | -
HMR_2702No2: (No2) | 0.0057438 prot_Q92523 [extracellular] + pmet_HMR_2702 [cytosol] → docosanoyl-CoA [cytosol] + L-carnitine [cytosol] | several | - | CPT1B | -
HMR_2702_REVNo2: (reversible) (No2) | 0.0057438 prot_Q92523 [extracellular] + pmet_HMR_2702_REV [cytosol] → CoA [cytosol] + docosanoylcarnitine [cytosol] | several | - | CPT1B | -
HMR_2699No2: (No2) | 0.0057438 prot_Q92523 [extracellular] + pmet_HMR_2699 [cytosol] → heneicosanoyl-CoA [cytosol] + L-carnitine [cytosol] | several | - | CPT1B | -
HMR_2699_REVNo2: (reversible) (No2) | 0.0057438 prot_Q92523 [extracellular] + pmet_HMR_2699_REV [cytosol] → CoA [cytosol] + heneicosanoylcarnitine [cytosol] | several | - | CPT1B | -
HMR_2678No2: (No2) | 0.0057438 prot_Q92523 [extracellular] + pmet_HMR_2678 [cytosol] → eicosanoyl-CoA [cytosol] + L-carnitine [cytosol] | several | - | CPT1B | -
HMR_2678_REVNo2: (reversible) (No2) | 0.0057438 prot_Q92523 [extracellular] + pmet_HMR_2678_REV [cytosol] → CoA [cytosol] + eicosanoylcarnitine [cytosol] | several | - | CPT1B | -
HMR_2675No2: (No2) | 0.0057438 prot_Q92523 [extracellular] + pmet_HMR_2675 [cytosol] → L-carnitine [cytosol] + nonadecanoyl-CoA [cytosol] | several | - | CPT1B | -
HMR_2675_REVNo2: (reversible) (No2) | 0.0057438 prot_Q92523 [extracellular] + pmet_HMR_2675_REV [cytosol] → CoA [cytosol] + nonadecanoylcarnitine [cytosol] | several | - | CPT1B | -
HMR_2663No2: (No2) | 0.0057438 prot_Q92523 [extracellular] + pmet_HMR_2663 [cytosol] → L-carnitine [cytosol] + oleoyl-CoA [cytosol] | several | - | CPT1B | -
HMR_2663_REVNo2: (reversible) (No2) | 0.0057438 prot_Q92523 [extracellular] + pmet_HMR_2663_REV [cytosol] → CoA [cytosol] + L-oleoylcarnitine [cytosol] | several | - | CPT1B | -
HMR_2660No2: (No2) | 0.0057438 prot_Q92523 [extracellular] + pmet_HMR_2660 [cytosol] → cis-vaccenoyl-CoA [cytosol] + L-carnitine [cytosol] | several | - | CPT1B | -
HMR_2660_REVNo2: (reversible) (No2) | 0.0057438 prot_Q92523 [extracellular] + pmet_HMR_2660_REV [cytosol] → CoA [cytosol] + octadecenoylcarnitine(7) [cytosol] | several | - | CPT1B | -
HMR_2654No2: (No2) | 0.0057438 prot_Q92523 [extracellular] + pmet_HMR_2654 [cytosol] → L-carnitine [cytosol] + stearoyl-CoA [cytosol] | several | - | CPT1B | -
HMR_2654_REVNo2: (reversible) (No2) | 0.0057438 prot_Q92523 [extracellular] + pmet_HMR_2654_REV [cytosol] → CoA [cytosol] + stearoylcarnitine [cytosol] | several | - | CPT1B | -
HMR_2642No2: (No2) | 0.0057438 prot_Q92523 [extracellular] + pmet_HMR_2642 [cytosol] → heptadecanoyl-CoA [cytosol] + L-carnitine [cytosol] | several | - | CPT1B | -
HMR_2642_REVNo2: (reversible) (No2) | 0.0057438 prot_Q92523 [extracellular] + pmet_HMR_2642_REV [cytosol] → CoA [cytosol] + heptadecanoylcarnitine [cytosol] | several | - | CPT1B | -
HMR_2636No2: (No2) | 0.0057438 prot_Q92523 [extracellular] + pmet_HMR_2636 [cytosol] → L-carnitine [cytosol] + palmitoleoyl-CoA [cytosol] | several | - | CPT1B | -
HMR_2636_REVNo2: (reversible) (No2) | 0.0057438 prot_Q92523 [extracellular] + pmet_HMR_2636_REV [cytosol] → CoA [cytosol] + palmitoleoyl-carnitine [cytosol] | several | - | CPT1B | -
HMR_2626No2: (No2) | 0.0057438 prot_Q92523 [extracellular] + pmet_HMR_2626 [cytosol] → L-carnitine [cytosol] + palmitoyl-CoA [cytosol] | several | - | CPT1B | -
HMR_2626_REVNo2: (reversible) (No2) | 0.0057438 prot_Q92523 [extracellular] + pmet_HMR_2626_REV [cytosol] → CoA [cytosol] + L-palmitoylcarnitine [cytosol] | several | - | CPT1B | -
HMR_2623No2: (No2) | 0.0057438 prot_Q92523 [extracellular] + pmet_HMR_2623 [cytosol] → L-carnitine [cytosol] + pentadecanoyl-CoA [cytosol] | several | - | CPT1B | -
HMR_2623_REVNo2: (reversible) (No2) | 0.0057438 prot_Q92523 [extracellular] + pmet_HMR_2623_REV [cytosol] → CoA [cytosol] + pentadecanoylcarnitine [cytosol] | several | - | CPT1B | -
HMR_2608No2: (No2) | 0.0057438 prot_Q92523 [extracellular] + pmet_HMR_2608 [cytosol] → L-carnitine [cytosol] + myristoyl-CoA [cytosol] | several | - | CPT1B | -
HMR_2608_REVNo2: (reversible) (No2) | 0.0057438 prot_Q92523 [extracellular] + pmet_HMR_2608_REV [cytosol] → CoA [cytosol] + tetradecanoylcarnitine [cytosol] | several | - | CPT1B | -
HMR_2605No2: (No2) | 0.0057438 prot_Q92523 [extracellular] + pmet_HMR_2605 [cytosol] → L-carnitine [cytosol] + tridecanoyl-CoA [cytosol] | several | - | CPT1B | -
HMR_2605_REVNo2: (reversible) (No2) | 0.0057438 prot_Q92523 [extracellular] + pmet_HMR_2605_REV [cytosol] → CoA [cytosol] + tridecanoylcarnitine [cytosol] | several | - | CPT1B | -
HMR_2602No2: (No2) | 0.0057438 prot_Q92523 [extracellular] + pmet_HMR_2602 [cytosol] → lauroyl-CoA [cytosol] + L-carnitine [cytosol] | several | - | CPT1B | -
HMR_2602_REVNo2: (reversible) (No2) | 0.0057438 prot_Q92523 [extracellular] + pmet_HMR_2602_REV [cytosol] → CoA [cytosol] + dodecanoylcarnitine [cytosol] | several | - | CPT1B | -
HMR_2599No2: (No2) | 0.0057438 prot_Q92523 [extracellular] + pmet_HMR_2599 [cytosol] → L-carnitine [cytosol] + malonyl-CoA [cytosol] | several | - | CPT1B | -
HMR_2599_REVNo2: (reversible) (No2) | 0.0057438 prot_Q92523 [extracellular] + pmet_HMR_2599_REV [cytosol] → CoA [cytosol] + malonyl-carnitin [cytosol] | several | - | CPT1B | -
HMR_2594No2: (No2) | 0.0057438 prot_Q92523 [extracellular] + pmet_HMR_2594 [cytosol] → L-carnitine [cytosol] + propanoyl-CoA [cytosol] | several | - | CPT1B | -
HMR_2594_REVNo2: (reversible) (No2) | 0.0057438 prot_Q92523 [extracellular] + pmet_HMR_2594_REV [cytosol] → CoA [cytosol] + O-propanoylcarnitine [cytosol] | several | - | CPT1B | -
HMR_2591No2: (No2) | 0.0057438 prot_Q92523 [extracellular] + pmet_HMR_2591 [cytosol] → acetyl-CoA [cytosol] + L-carnitine [cytosol] | several | - | CPT1B | -
HMR_2591_REVNo2: (reversible) (No2) | 0.0057438 prot_Q92523 [extracellular] + pmet_HMR_2591_REV [cytosol] → CoA [cytosol] + O-acetylcarnitine [cytosol] | several | - | CPT1B | -
HMR_2877_REVNo2: (reversible) (No2) | 0.0057438 prot_Q92523 [extracellular] + pmet_HMR_2877_REV [cytosol] → 12,15,18,21-tetracosatetraenoyl-CoA [cytosol] + L-carnitine [cytosol] | several | - | CPT1B | -
HMR_2877No2: (No2) | 0.0057438 prot_Q92523 [extracellular] + pmet_HMR_2877 [cytosol] → 12,15,18,21-tetracosatetraenoylcarnitine [cytosol] + CoA [cytosol] | several | - | CPT1B | -
HMR_2774_REVNo2: (reversible) (No2) | 0.0057438 prot_Q92523 [extracellular] + pmet_HMR_2774_REV [cytosol] → 10,13,16-docosatrienoyl-CoA [cytosol] + L-carnitine [cytosol] | several | - | CPT1B | -
HMR_2774No2: (No2) | 0.0057438 prot_Q92523 [extracellular] + pmet_HMR_2774 [cytosol] → 10,13,16-docosatrienoylcarnitine [cytosol] + CoA [cytosol] | several | - | CPT1B | -
HMR_2771_REVNo2: (reversible) (No2) | 0.0057438 prot_Q92523 [extracellular] + pmet_HMR_2771_REV [cytosol] → (13Z,16Z)-docosadienoyl-CoA [cytosol] + L-carnitine [cytosol] | several | - | CPT1B | -
HMR_2771No2: (No2) | 0.0057438 prot_Q92523 [extracellular] + pmet_HMR_2771 [cytosol] → (13Z,16Z)-docosadienoylcarnitine [cytosol] + CoA [cytosol] + H+ [cytosol] | several | - | CPT1B | -
HMR_2768_REVNo2: (reversible) (No2) | 0.0057438 prot_Q92523 [extracellular] + pmet_HMR_2768_REV [cytosol] → (11Z,14Z)-eicosadienoyl-CoA [cytosol] + L-carnitine [cytosol] | several | - | CPT1B | -
HMR_2768No2: (No2) | 0.0057438 prot_Q92523 [extracellular] + pmet_HMR_2768 [cytosol] → CoA [cytosol] + eicosadienoylcarnitine [cytosol] | several | - | CPT1B | -
HMR_2762_REVNo2: (reversible) (No2) | 0.0057438 prot_Q92523 [extracellular] + pmet_HMR_2762_REV [cytosol] → (4Z,7Z,10Z,13Z,16Z)-docosapentaenoyl-CoA [cytosol] + L-carnitine [cytosol] | several | - | CPT1B | -
HMR_2762No2: (No2) | 0.0057438 prot_Q92523 [extracellular] + pmet_HMR_2762 [cytosol] → (4Z,7Z,10Z,13Z,16Z)-docosapentaenoylcarnitine [cytosol] + CoA [cytosol] | several | - | CPT1B | -
HMR_2759_REVNo2: (reversible) (No2) | 0.0057438 prot_Q92523 [extracellular] + pmet_HMR_2759_REV [cytosol] → (7Z,10Z,13Z,16Z)-docosatetraenoyl-CoA [cytosol] + L-carnitine [cytosol] | several | - | CPT1B | -
HMR_2759No2: (No2) | 0.0057438 prot_Q92523 [extracellular] + pmet_HMR_2759 [cytosol] → CoA [cytosol] + ocosatetraenoylcarnitine [cytosol] | several | - | CPT1B | -
HMR_2739_REVNo2: (reversible) (No2) | 0.0057438 prot_Q92523 [extracellular] + pmet_HMR_2739_REV [cytosol] → 10,13,16,19-docosatetraenoyl-CoA [cytosol] + L-carnitine [cytosol] | several | - | CPT1B | -
HMR_2739No2: (No2) | 0.0057438 prot_Q92523 [extracellular] + pmet_HMR_2739 [cytosol] → 10,13,16,19-docosatetraenoylcarnitine [cytosol] + CoA [cytosol] | several | - | CPT1B | -
HMR_2736_REVNo2: (reversible) (No2) | 0.0057438 prot_Q92523 [extracellular] + pmet_HMR_2736_REV [cytosol] → 13,16,19-docosatrienoyl-CoA [cytosol] + L-carnitine [cytosol] | several | - | CPT1B | -
HMR_2736No2: (No2) | 0.0057438 prot_Q92523 [extracellular] + pmet_HMR_2736 [cytosol] → 13,16,19-docosatrienoylcarnitine [cytosol] + CoA [cytosol] | several | - | CPT1B | -
HMR_2733_REVNo2: (reversible) (No2) | 0.0057438 prot_Q92523 [extracellular] + pmet_HMR_2733_REV [cytosol] → (11Z,14Z,17Z)-eicosatrienoyl-CoA [cytosol] + L-carnitine [cytosol] | several | - | CPT1B | -
HMR_2733No2: (No2) | 0.0057438 prot_Q92523 [extracellular] + pmet_HMR_2733 [cytosol] → (11Z,14Z,17Z)-eicosatrienoylcarnitine [cytosol] + CoA [cytosol] | several | - | CPT1B | -
HMR_2730_REVNo2: (reversible) (No2) | 0.0057438 prot_Q92523 [extracellular] + pmet_HMR_2730_REV [cytosol] → (4Z,7Z,10Z,13Z,16Z,19Z)-docosahexaenoyl-CoA [cytosol] + L-carnitine [cytosol] | several | - | CPT1B | -
HMR_2730No2: (No2) | 0.0057438 prot_Q92523 [extracellular] + pmet_HMR_2730 [cytosol] → CoA [cytosol] + docosahexaenoylcarnitine [cytosol] | several | - | CPT1B | -
HMR_2726_REVNo2: (reversible) (No2) | 0.0057438 prot_Q92523 [extracellular] + pmet_HMR_2726_REV [cytosol] → (7Z,10Z,13Z,16Z,19Z)-docosapentaenoyl-CoA [cytosol] + L-carnitine [cytosol] | several | - | CPT1B | -
HMR_2726No2: (No2) | 0.0057438 prot_Q92523 [extracellular] + pmet_HMR_2726 [cytosol] → (7Z,10Z,13Z,16Z,19Z)-docosapentaenoylcarnitine [cytosol] + CoA [cytosol] | several | - | CPT1B | -
HMR_2720_REVNo2: (reversible) (No2) | 0.0057438 prot_Q92523 [extracellular] + pmet_HMR_2720_REV [cytosol] → (5Z,8Z,11Z,14Z,17Z)-eicosapentaenoyl-CoA [cytosol] + L-carnitine [cytosol] | several | - | CPT1B | -
HMR_2720No2: (No2) | 0.0057438 prot_Q92523 [extracellular] + pmet_HMR_2720 [cytosol] → (5Z,8Z,11Z,14Z,17Z)-eicosapentaenoylcarnitine [cytosol] + CoA [cytosol] | several | - | CPT1B | -
HMR_2717_REVNo2: (reversible) (No2) | 0.0057438 prot_Q92523 [extracellular] + pmet_HMR_2717_REV [cytosol] → (8Z,11Z,14Z,17Z)-eicosatetraenoyl-CoA [cytosol] + L-carnitine [cytosol] | several | - | CPT1B | -
HMR_2717No2: (No2) | 0.0057438 prot_Q92523 [extracellular] + pmet_HMR_2717 [cytosol] → (8Z,11Z,14Z,17Z)-eicosatetraenoylcarnitine [cytosol] + CoA [cytosol] | several | - | CPT1B | -
HMR_2714_REVNo2: (reversible) (No2) | 0.0057438 prot_Q92523 [extracellular] + pmet_HMR_2714_REV [cytosol] → (6Z,9Z,12Z,15Z)-octadecatetraenoyl-CoA [cytosol] + L-carnitine [cytosol] | several | - | CPT1B | -
HMR_2714No2: (No2) | 0.0057438 prot_Q92523 [extracellular] + pmet_HMR_2714 [cytosol] → (6Z,9Z,12Z,15Z)-octadecatetraenoylcarnitine [cytosol] + CoA [cytosol] | several | - | CPT1B | -
HMR_2708_REVNo2: (reversible) (No2) | 0.0057438 prot_Q92523 [extracellular] + pmet_HMR_2708_REV [cytosol] → (11Z)-docosenoyl-CoA [cytosol] + L-carnitine [cytosol] | several | - | CPT1B | -
HMR_2708No2: (No2) | 0.0057438 prot_Q92523 [extracellular] + pmet_HMR_2708 [cytosol] → CoA [cytosol] + docosenoylcarnitine(11) [cytosol] | several | - | CPT1B | -
HMR_2705_REVNo2: (reversible) (No2) | 0.0057438 prot_Q92523 [extracellular] + pmet_HMR_2705_REV [cytosol] → (13Z)-docosenoyl-CoA [cytosol] + L-carnitine [cytosol] | several | - | CPT1B | -
HMR_2705No2: (No2) | 0.0057438 prot_Q92523 [extracellular] + pmet_HMR_2705 [cytosol] → CoA [cytosol] + docosenoylcarnitine [cytosol] | several | - | CPT1B | -
HMR_2693_REVNo2: (reversible) (No2) | 0.0057438 prot_Q92523 [extracellular] + pmet_HMR_2693_REV [cytosol] → (5Z,8Z,11Z)-eicosatrienoyl-CoA [cytosol] + L-carnitine [cytosol] | several | - | CPT1B | -
HMR_2693No2: (No2) | 0.0057438 prot_Q92523 [extracellular] + pmet_HMR_2693 [cytosol] → (5Z,8Z,11Z)-eicosatrienoylcarnitine [cytosol] + CoA [cytosol] | several | - | CPT1B | -
HMR_2690_REVNo2: (reversible) (No2) | 0.0057438 prot_Q92523 [extracellular] + pmet_HMR_2690_REV [cytosol] → (8Z,11Z)-eicosadienoyl-CoA [cytosol] + L-carnitine [cytosol] | several | - | CPT1B | -
HMR_2690No2: (No2) | 0.0057438 prot_Q92523 [extracellular] + pmet_HMR_2690 [cytosol] → (8Z,11Z)-eicosadienoylcarnitine [cytosol] + CoA [cytosol] | several | - | CPT1B | -
HMR_2687_REVNo2: (reversible) (No2) | 0.0057438 prot_Q92523 [extracellular] + pmet_HMR_2687_REV [cytosol] → 9-eicosenoyl-CoA [cytosol] + L-carnitine [cytosol] | several | - | CPT1B | -
HMR_2687No2: (No2) | 0.0057438 prot_Q92523 [extracellular] + pmet_HMR_2687 [cytosol] → CoA [cytosol] + eicosenoylcarnitine(11) [cytosol] | several | - | CPT1B | -
HMR_2684_REVNo2: (reversible) (No2) | 0.0057438 prot_Q92523 [extracellular] + pmet_HMR_2684_REV [cytosol] → (11Z)-eicosenoyl-CoA [cytosol] + L-carnitine [cytosol] | several | - | CPT1B | -
HMR_2684No2: (No2) | 0.0057438 prot_Q92523 [extracellular] + pmet_HMR_2684 [cytosol] → CoA [cytosol] + eicosenoylcarnitine(9) [cytosol] | several | - | CPT1B | -
HMR_2681_REVNo2: (reversible) (No2) | 0.0057438 prot_Q92523 [extracellular] + pmet_HMR_2681_REV [cytosol] → (13Z)-eicosenoyl-CoA [cytosol] + L-carnitine [cytosol] | several | - | CPT1B | -
HMR_2681No2: (No2) | 0.0057438 prot_Q92523 [extracellular] + pmet_HMR_2681 [cytosol] → CoA [cytosol] + eicosenoylcarnitine(7) [cytosol] | several | - | CPT1B | -
HMR_2672_REVNo2: (reversible) (No2) | 0.0057438 prot_Q92523 [extracellular] + pmet_HMR_2672_REV [cytosol] → (6Z,9Z)-octadecadienoyl-CoA [cytosol] + L-carnitine [cytosol] | several | - | CPT1B | -
HMR_2672No2: (No2) | 0.0057438 prot_Q92523 [extracellular] + pmet_HMR_2672 [cytosol] → (6Z,9Z)-octadecadienoylcarnitine [cytosol] + CoA [cytosol] | several | - | CPT1B | -
HMR_2669_REVNo2: (reversible) (No2) | 0.0057438 prot_Q92523 [extracellular] + pmet_HMR_2669_REV [cytosol] → (7Z)-octadecenoyl-CoA [cytosol] + L-carnitine [cytosol] | several | - | CPT1B | -
HMR_2669No2: (No2) | 0.0057438 prot_Q92523 [extracellular] + pmet_HMR_2669 [cytosol] → CoA [cytosol] + octadecenoylcarnitine(11) [cytosol] | several | - | CPT1B | -
HMR_2666_REVNo2: (reversible) (No2) | 0.0057438 prot_Q92523 [extracellular] + pmet_HMR_2666_REV [cytosol] → (9E)-octadecenoyl-CoA [cytosol] + L-carnitine [cytosol] | several | - | CPT1B | -
HMR_2666No2: (No2) | 0.0057438 prot_Q92523 [extracellular] + pmet_HMR_2666 [cytosol] → (9E)-octadecenoylcarnitine [cytosol] + CoA [cytosol] | several | - | CPT1B | -
HMR_2657_REVNo2: (reversible) (No2) | 0.0057438 prot_Q92523 [extracellular] + pmet_HMR_2657_REV [cytosol] → (13Z)-octadecenoyl-CoA [cytosol] + L-carnitine [cytosol] | several | - | CPT1B | -
HMR_2657No2: (No2) | 0.0057438 prot_Q92523 [extracellular] + pmet_HMR_2657 [cytosol] → CoA [cytosol] + octadecenoylcarnitine(5) [cytosol] | several | - | CPT1B | -
HMR_2651_REVNo2: (reversible) (No2) | 0.0057438 prot_Q92523 [extracellular] + pmet_HMR_2651_REV [cytosol] → 9-heptadecenoyl-CoA [cytosol] + L-carnitine [cytosol] | several | - | CPT1B | -
HMR_2651No2: (No2) | 0.0057438 prot_Q92523 [extracellular] + pmet_HMR_2651 [cytosol] → CoA [cytosol] + heptadecenoylcarnitine(8) [cytosol] | several | - | CPT1B | -
HMR_2648_REVNo2: (reversible) (No2) | 0.0057438 prot_Q92523 [extracellular] + pmet_HMR_2648_REV [cytosol] → (10Z)-heptadecenoyl-CoA [cytosol] + L-carnitine [cytosol] | several | - | CPT1B | -
HMR_2648No2: (No2) | 0.0057438 prot_Q92523 [extracellular] + pmet_HMR_2648 [cytosol] → CoA [cytosol] + heptadecenoylcarnitine(7) [cytosol] | several | - | CPT1B | -
HMR_2633_REVNo2: (reversible) (No2) | 0.0057438 prot_Q92523 [extracellular] + pmet_HMR_2633_REV [cytosol] → 7-hexadecenoyl-CoA [cytosol] + L-carnitine [cytosol] | several | - | CPT1B | -
HMR_2633No2: (No2) | 0.0057438 prot_Q92523 [extracellular] + pmet_HMR_2633 [cytosol] → CoA [cytosol] + hexadecenoylcarnitine(9) [cytosol] | several | - | CPT1B | -
HMR_2620_REVNo2: (reversible) (No2) | 0.0057438 prot_Q92523 [extracellular] + pmet_HMR_2620_REV [cytosol] → 5-tetradecenoyl-CoA [cytosol] + L-carnitine [cytosol] | several | - | CPT1B | -
HMR_2620No2: (No2) | 0.0057438 prot_Q92523 [extracellular] + pmet_HMR_2620 [cytosol] → CoA [cytosol] + tetradecenoylcarnitine(9) [cytosol] | several | - | CPT1B | -
HMR_2614_REVNo2: (reversible) (No2) | 0.0057438 prot_Q92523 [extracellular] + pmet_HMR_2614_REV [cytosol] → (7Z)-tetradecenoyl-CoA [cytosol] + L-carnitine [cytosol] | several | - | CPT1B | -
HMR_2614No2: (No2) | 0.0057438 prot_Q92523 [extracellular] + pmet_HMR_2614 [cytosol] → CoA [cytosol] + tetradecenoylcarnitine(7) [cytosol] | several | - | CPT1B | -
HMR_2611_REVNo2: (reversible) (No2) | 0.0057438 prot_Q92523 [extracellular] + pmet_HMR_2611_REV [cytosol] → (9E)-tetradecenoyl-CoA [cytosol] + L-carnitine [cytosol] | several | - | CPT1B | -
HMR_2611No2: (No2) | 0.0057438 prot_Q92523 [extracellular] + pmet_HMR_2611 [cytosol] → CoA [cytosol] + tetradecenoylcarnitine(5) [cytosol] | several | - | CPT1B | -
HMR_0159_REVNo2: (reversible) (No2) | 0.0057438 prot_Q92523 [extracellular] + pmet_HMR_0159_REV [cytosol] → butyryl-CoA [cytosol] + L-carnitine [cytosol] | several | - | CPT1B | -
HMR_0159No2: (No2) | pmet_HMR_0159 [cytosol] + 0.0057438 prot_Q92523 [extracellular] → CoA [cytosol] + O-butanoylcarnitine [cytosol] | several | - | CPT1B | -